# Cardiolipin Biosynthesis CL(18:1(9Z)/20:5(5Z,8Z,11Z,14Z,17Z)/22:5(7Z,10Z,13Z,16Z,19Z)/20:4(5Z,8Z,11Z,14Z)) (SMP0293331, PW298956)

Organism: Mus musculus
Category: Metabolite Pathway / Metabolic
Propagated by homology from PW217585

## Description
Cardiolipin (CL) is an important component of the inner mitochondrial membrane where it constitutes about 20% of the total lipid composition. It is essential for the optimal function of numerous enzymes that are involved in mitochondrial energy metabolism (Wikipedia). Cardiolipin biosynthesis occurs mainly in the mitochondria, but there also exists an alternative synthesis route for CDP-diacylglycerol that takes place in the endoplasmic reticulum. This second route may supplement this pathway. All membrane-localized enzymes are coloured dark green in the image. First, dihydroxyacetone phosphate (or glycerone phosphate) from glycolysis is used by the cytosolic enzyme glycerol-3-phosphate dehydrogenase [NAD(+)] to synthesize sn-glycerol 3-phosphate. Second, the mitochondrial outer membrane enzyme glycerol-3-phosphate acyltransferase esterifies an acyl-group to the sn-1 position of sn-glycerol 3-phosphate to form 1-acyl-sn-glycerol 3-phosphate (lysophosphatidic acid or LPA). Third, the enzyme 1-acyl-sn-glycerol-3-phosphate acyltransferase converts LPA into phosphatidic acid (PA or 1,2-diacyl-sn-glycerol 3-phosphate) by esterifying an acyl-group to the sn-2 position of the glycerol backbone. PA is then transferred to the inner mitochondrial membrane to continue cardiolipin synthesis. Fourth, magnesium-dependent phosphatidate cytidylyltransferase catalyzes the conversion of PA into CDP-diacylglycerol. Fifth, CDP-diacylglycerol--glycerol-3-phosphate 3-phosphatidyltransferase synthesizes phosphatidylglycerophosphate (PGP). Sixth, phosphatidylglycerophosphatase and protein-tyrosine phosphatase dephosphorylates PGP to form phosphatidylglycerol (PG). Last, cardiolipin synthase catalyzes the synthesis of cardiolipin by transferring a phosphatidyl group from a second CDP-diacylglycerol to PG. It requires a divalent metal cation cofactor.

## Proteins
Glycerol-3-phosphate dehydrogenase [NAD(+)], cytoplasmic (Gpd1, P13707); Glycerol-3-phosphate dehydrogenase [NAD(+)], cytoplasmic (Gpd1, Q5DTS5); 1-Acyl-sn-glycerol-3-phosphate acyltransferase epsilon (Agpat5, Q9D1E8); 1-acyl-sn-glycerol-3-phosphate acyltransferase epsilon (Agpat5, Q8CGN6); Phosphatidate cytidylyltransferase 2 (Cds2, Q99L43); Phosphatidate cytidylyltransferase 2 (Cds2, Q6NSU1); CDP-diacylglycerol--glycerol-3-phosphate 3-phosphatidyltransferase, mitochondrial (Pgs1, Q8BHF7); CDP-diacylglycerol--glycerol-3-phosphate 3-phosphatidyltransferase, mitochondrial (Pgs1, Q8R4R7); Phosphatidylglycerophosphatase and protein-tyrosine phosphatase 1 (Ptpmt1, Q66GT5); Phosphatidylglycerophosphatase and protein-tyrosine phosphatase 1 (Ptpmt1, Q9D622); Glycerol-3-phosphate acyltransferase; Cardiolipin synthase

## Genes in the diagram
Gpam, Crls1

## Metabolites
CDP-DG(18:1(9Z)/20:5(5Z,8Z,11Z,14Z,17Z)); CDP-DG(22:5(7Z,10Z,13Z,16Z,19Z)/20:4(5Z,8Z,11Z,14Z)); Coenzyme A; Cytidine monophosphate; Cytidine triphosphate; Dihydroxyacetone phosphate; Eicosapentaenoyl-CoA; Glycerol 3-phosphate; Hydrogen Ion; LysoPA(18:1(9Z)/0:0); NAD; NADH; Oleoyl-CoA; PA(18:1(9Z)/20:5(5Z,8Z,11Z,14Z,17Z)); PG(16:0/16:0); PGP(18:1(9Z)/20:5(5Z,8Z,11Z,14Z,17Z)); Phosphate; Pyrophosphate; Water

## Reactions among these elements
1. Dihydroxyacetone phosphate + NADH => Glycerol 3-phosphate + NAD; catalyst: Glycerol-3-phosphate dehydrogenase [NAD(+)], cytoplasmic (Gpd1)
2. CDP-DG(18:1(9Z)/20:5(5Z,8Z,11Z,14Z,17Z)) + Glycerol 3-phosphate => PGP(18:1(9Z)/20:5(5Z,8Z,11Z,14Z,17Z)) + Cytidine monophosphate; catalyst: CDP-diacylglycerol--glycerol-3-phosphate 3-phosphatidyltransferase, mitochondrial
3. Oleoyl-CoA + Glycerol 3-phosphate => Coenzyme A + LysoPA(18:1(9Z)/0:0); catalyst: Glycerol-3-phosphate acyltransferase (Gpam), glycerol-3-phosphate acyltransferase
4. LysoPA(18:1(9Z)/0:0) + Eicosapentaenoyl-CoA => Coenzyme A + PA(18:1(9Z)/20:5(5Z,8Z,11Z,14Z,17Z)); catalyst: 1-Acyl-sn-glycerol-3-phosphate acyltransferase epsilon

## References
PMID 3027100, PMID 3755721, PMID 3015943, PMID 1721057, PMID 16682971, PMID 16141072